coreModel_gimme_rna (diCenzo-GC/Tn-Core): Lysine biosynthesis
Organism: an organism or community that the file does not name
8 reactions and 7 genes.
The model file names no subsystems; reactions are grouped by the subsystem or pathway that their identifiers have in BiGG, VMH, KEGG or MetaCyc, so a group may be only a fragment of its pathway.

- H2O + Succinyl-CoA + tetrahydrodipicolinate <-> CoA + N-Succinyl-L-2-amino-6-oxopimelate in the cytosol. Succinyl-CoA:2,3,4,5-tetrahydropyridine-2,6-dicarboxylate (EC 2.3.1.117), encoded by smc01732. PROTEIN_ASSOCIATION:dapD;KEGG_RID:R04365;PROTEIN_CLASS:2.3.1.117
- L-Glutamate + N-Succinyl-L-2-amino-6-oxopimelate -> 2-Oxoglutarate + N-Succinyl-L-2,6-diaminopimelate in the cytosol. N-Succinyl-L-2,6-diaminoheptanedioate:2-ocoglytarate (EC 2.6.1.17), encoded by unknown gene. PROTEIN_ASSOCIATION:Unknown;KEGG_RID:R04475;PROTEIN_CLASS:2.6.1.17
- H2O + N-Succinyl-L-2,6-diaminopimelate <-> Succinate + LL-2,6-Diaminopimelate in the cytosol. N-Succinyl-LL-2,6-diaminoheptanedioate amidohydrolase (EC 3.5.1.18), encoded by smc01096. PROTEIN_ASSOCIATION:dapE;KEGG_RID:R02734;PROTEIN_CLASS:3.5.1.18
- LL-2,6-Diaminopimelate <-> meso-2,6-Diaminopimelate in the cytosol. LL-2,6-Diaminoheptanedioate 2-epimerase (EC 5.1.1.7), encoded by smc03856. PROTEIN_ASSOCIATION:dapF;KEGG_RID:R02735;PROTEIN_CLASS:5.1.1.7
- ATP + meso-2,6-Diaminopimelate + UDP-N-acetylmuramoyl-L-alanyl-D-glutamate -> H+ + ADP + Phosphate + UDP-N-acetylmuramoyl-L-alanyl-D-gamma-glutamyl-meso-2-6-diaminopimelate in the cytosol. UDP-N-acetylmuramoyl-L-alanyl-D-glutamate:meso-2,6- (EC 6.3.2.13), encoded by smc01861. PROTEIN_ASSOCIATION:murE;KEGG_RID:R02788;PROTEIN_CLASS:6.3.2.13
- ATP + UDP-N-acetylmuramoyl-L-alanyl-D-gamma-glutamyl-meso-2-6-diaminopimelate + Ala-Ala -> H+ + ADP + Phosphate + UDP-N-acetylmuramoyl-L-alanyl-D-glutamyl-6-carboxy-L-lysyl-D-alanyl- D-alanine in the cytosol. UDP-N-acetylmuramoyl-L-alanyl-D-glutamyl-meso-2,6- (EC 6.3.2.10, 6.3.2.15), encoded by smc01862. PROTEIN_ASSOCIATION:murF;KEGG_RID:R04617;PROTEIN_CLASS:6.3.2.10
- H+ + meso-2,6-Diaminopimelate -> CO2 + L-Lysine in the cytosol. meso-2,6-Diaminoheptanedioate carboxy-lyase (EC 4.1.1.20), encoded by smc00723. PROTEIN_ASSOCIATION:lysA;KEGG_RID:R00451;PROTEIN_CLASS:4.1.1.20
- NADP + tetrahydrodipicolinate <-> H+ + NADPH + Dihydrodipicolinate in the cytosol. 2,3,4,5-Tetrahydrodipicolinate:NADP+ oxidoreductase (EC 1.3.1.26), encoded by smc02837. PROTEIN_ASSOCIATION:dapB;KEGG_RID:R04199;PROTEIN_CLASS:1.3.1.26

Genes: smc01862, smc03856, smc01096, smc01861, smc00723, smc01732, smc02837